A KEGG organism pathway
Organism: Nitratidesulfovibrio vulgaris RCH1 (Prokaryotes > Bacteria > Thermodesulfobacteriota > Nitratidesulfovibrio)
Derived from the reference map by orthology, which does not show that the pathway is active here.

Genes:
Deval_0834: single-stranded-DNA-specific exonuclease RecJ [K07462; EC 3.1.-.-]
Deval_2068: single-strand binding protein [K03111]
Deval_1407: DNA repair protein RecO [K03584]
Deval_2957: recombination protein RecR [K06187]
Deval_1007: recA protein [K03553]
Deval_2100: Holliday junction DNA helicase RuvA [K03550]
Deval_2099: Holliday junction DNA helicase RuvB [K03551; EC 5.6.2.4]
Deval_2101: crossover junction endodeoxyribonuclease RuvC [K01159; EC 3.1.21.10]
Deval_0825: helicase, RecD/TraA family [K03581; EC 3.1.11.5]
Deval_1248: DNA polymerase III, alpha subunit [K02337; EC 2.7.7.7]
Deval_0034: DNA polymerase III, beta subunit [K02338; EC 2.7.7.7]
Deval_2955: DNA polymerase III, subunits gamma and tau [K02343; EC 2.7.7.7]
Deval_1102: DNA polymerase III delta [K02340; EC 2.7.7.7]
Deval_2960: DNA polymerase III, delta prime subunit, putative [K02341; EC 2.7.7.7]
Deval_0405: Exonuclease RNase T and DNA polymerase III [K02342; EC 2.7.7.7]
Deval_1183: primosomal protein N' [K04066; EC 5.6.2.4]

The pathway described above: Homologous recombination - Nitratidesulfovibrio vulgaris RCH1
KEGG pathway dvg03440
Class: Genetic Information Processing > Replication and repair

Homologous recombination (HR) is essential for the accurate repair of DNA double-strand breaks (DSBs), potentially lethal lesions. HR takes place in the late S-G2 phase of the cell cycle and involves the generation of a single-stranded region of DNA, followed by strand invasion, formation of a Holliday junction, DNA synthesis using the intact strand as a template, branch migration and resolution. It is investigated that RecA/Rad51 family proteins play a central role. The breast cancer susceptibility protein Brca2 and the RecQ helicase BLM (Bloom syndrome mutated) are tumor suppressors that maintain genome integrity, at least in part, through HR.
